Taurine and hypotaurine metabolism in Coxiella burnetii
Subsystem of 777.26 (emmamglass/PATHGENN), a genome-scale metabolic model of Coxiella burnetii. It holds 3 reactions and 4 genes.
The model file names no subsystems; reactions are grouped by the subsystem or pathway that their identifiers have in BiGG, VMH, KEGG or MetaCyc, so a group may be only a fragment of its pathway.
Identifiers like achr:C2U31_11105 are KEGG genes, often of other species, which seem to stand in for this genome's matching genes.

- Acetate + ATP <-> Acetylphosphate + ADP in the cytosol. Acetate Kinase (Ec:2.7.2.1) (EC 2.7.2.15), encoded by achr:C2U31_11105.
- 3-Sulfinoalanine + H+ -> Hypotaurine + CO2 in the cytosol. 3-Sulfino-L-alanine carboxy-lyase (EC 4.1.1.15, 4.1.1.29), encoded by mpro:BJP34_25730 or mgm:Mmc1_1171 or mbas:ALGA_3468.
- L-Cysteate + H+ -> Taurine + CO2 in the cytosol. 3-Sulfo-L-Alanine Carboxy-Lyase (Taurine-Forming) (EC 4.1.1.-, 4.1.1.15, 4.1.1.29), encoded by mpro:BJP34_25730 or mgm:Mmc1_1171 or mbas:ALGA_3468.